HS (PaulineGHG/aucomana): L-proline degradation I
Organism: an organism or community that the file does not name
3 reactions and 1 gene.

- an electron-transfer quinone + L-proline -> an electron-transfer quinol + H+ + (S)-1-pyrroline-5-carboxylate in the cytosol. bifunctional protein PutA, encoded by CP000802_1_1124.
- H+ + H2O + (S)-1-pyrroline-5-carboxylate <-> L-glutamate-5-semialdehyde in the cytosol. L-glutamate 5-semialdehyde dehydratase (spontaneous), no gene assigned.
- H2O + NAD+ + L-glutamate-5-semialdehyde -> L-glutamate + NADH + 2 H+ in the cytosol. bifunctional protein PutA, encoded by CP000802_1_1124.